pcSecPichia_NG (edkerk/pcSecYeastSpecies): genome-scale metabolic model of Komagataella phaffii GS115
File pcSecPichia_NG.mat in the GitHub repository edkerk/pcSecYeastSpecies.

The model has 28998 reactions, 20564 metabolites and 1025 genes. Metabolites by compartment: cytoplasm 10478, endoplasmic reticulum 5418, Golgi 1970, mitochondrion 1142, nucleus 720, endoplasmic reticulum membrane 204, peroxisome 194, extracellular 186, vacuolar membrane 100, cell envelope 66, vacuole 55, Golgi membrane 30, mitochondrial membrane 1.
The model file names no subsystems; reactions are grouped by the subsystem or pathway that their identifiers have in BiGG, VMH, KEGG or MetaCyc, so a group may be only a fragment of its pathway.

Subsystems (reactions, genes):
- Reactions with no subsystem: 18053, 849
- Transport: 6184, 186
- Exchange and demand reactions: 4389, 0
- Transport, Mitochondrial: 79, 0
- Transport, extracellular: 68, 0
- Transport, Nuclear: 32, 0
- Transport, Peroxisomal: 27, 0
- Nucleotide Salvage Pathway: 17, 0
- Transport, Endoplasmic Reticular: 15, 0
- Valine, leucine, and isoleucine metabolism: 8, 0
- Arginine and proline metabolism: 7, 0
- Cofactor and Prosthetic Group Biosynthesis: 6, 0
- Tryptophan metabolism: 6, 0
- Alternate Carbon Metabolism: 5, 0
- Transport, Golgi Apparatus: 5, 0
- Ubiquinone Biosynthesis: 5, 0
- Transport, Vacuolar: 5, 0
- Folate Metabolism: 4, 0
- Lysine metabolism: 4, 0
- Histidine metabolism: 4, 0
- Thiamine metabolism: 3, 0
- Tyrosine, Tryptophan, and Phenylalanine Metabolism: 3, 0
- Sterol Metabolism: 3, 0
- Transport, mitochondria: 3, 0
- Propanoate metabolism: 2, 0
- Methylglyoxal Metabolism: 2, 0
- Threonine and Lysine Metabolism: 2, 0
- Galactose metabolism: 2, 0
- Pantothenate and CoA biosynthesis: 2, 0
- Riboflavin metabolism: 2, 0
- NAD Biosynthesis: 2, 0
- D-Alanine metabolism: 2, 0
- Methionine Metabolism: 2, 0
- Cysteine Metabolism: 2, 0
- Cholesterol metabolism: 2, 0
- Membrane Lipid Metabolism: 2, 0
- Pentose phosphate pathway: 2, 0
- Tyrosine metabolism: 2, 0
- Heme Biosynthesis: 2, 0
- Quinone Biosynthesis: 2, 0
- N-Glycan biosynthesis: 1, 0
- Other Amino Acid Metabolism: 1, 0
- Arabinose Metabolism: 1, 0
- Fatty acid biosynthesis: 1, 0
- Glycine and Serine Metabolism: 1, 0
- Glycine, serine and threonine metabolism: 1, 0
- Glyoxylate Biosynthesis: 1, 0
- NAD Metabolism: 1, 0
- Pentose and glucuronate interconversions: 1, 0
- Vitamin B6 metabolism: 1, 0
- Butanoate metabolism: 1, 0
- Urea cycle/amino group metabolism: 1, 0
- --: 1, 0
- Cell Envelope Biosynthesis: 1, 0
- Terpenoid backbone biosynthesis: 1, 0
- Transport of unknown mechanism: 1, 0
- TCA cycle: 1, 0
- Vitamins & Cofactor Biosynthesis: 1, 0
- Glyoxylate and dicarboxylate metabolism: 1, 0
- Valine, leucine and isoleucine degradation: 1, 0
- Glycosylphosphatidylinositol (GPI)-anchor biosynthesis: 1, 0
- Inositol Metabolism: 1, 0
- beta-Alanine metabolism: 1, 0
- Transport, Glycosomal: 1, 0
- Starch and sucrose metabolism: 1, 0
- Fatty acid oxidation, peroxisome: 1, 0
- NO3 transport: 1, 0
- Glutamate metabolism: 1, 0
- Biomass and maintenance functions: 1, 0
- Purine and Pyrimidine Biosynthesis: 1, 0
- Fructose and mannose metabolism: 1, 0

Biomass reaction Biomass composition (g/g): 45 H2O + 45 ATP + 0.062 Lipids + 0.120213 Protein + 0.369 Carbohydrates + 0.066 RNA + 0.0013 DNA + Cofactors and small molecules => 45 H+ + 45 Phosphate + 45 ADP + Biomass

Biomass reaction Biomass composition 80:20 (g/g): 104.7 H2O + 104.7 ATP + 0.088 Lipids + 0.349 Protein + 0.359 Carbohydrates + 0.05 RNA + 0.001 DNA + Cofactors and small molecules => 104.7 H+ + 104.7 Phosphate + 104.7 ADP + Biomass